One subsystem of Shigella dysenteriae Sd197 (cnapy-org/metabolic-pathway-maps), a genome-scale metabolic model of Shigella dysenteriae Sd197: 220 reactions and 172 genes.

reaction | equation | compartment | EC | gene rule | PMID
Acyl-carrier protein synthase | Apoprotein + CoA => Acyl carrier protein + H+ + Adenosine 3',5'-bisphosphate | cytosol | 2.7.8.7 | yhhU [SDY_3630] or acpS [SDY_2804] | -
4-amino-4-deoxychorismate synthase | Chorismate + L-Glutamine => 4-amino-4-deoxychorismate + L-Glutamate | cytosol | 2.6.1.85 | pabA [SDY_3522] and pabB [SDY_1718] | -
4-aminobenzoate synthase | 4-amino-4-deoxychorismate => 4-Aminobenzoate + H+ + Pyruvate | cytosol | 4.1.3.38 | pabC [SDY_2054] | -
Dihydropteroate synthase | 4-Aminobenzoate + 6-hydroxymethyl-dihydropterin pyrophosphate => Dihydropteroate + Diphosphate | cytosol | 2.5.1.15 | folP [SDY_3358] | -
Dihydrofolate synthase | ATP + Dihydropteroate + L-Glutamate => ADP + 7,8-Dihydrofolate + H+ + Phosphate | cytosol | 6.3.2.12, 6.3.2.17 | folC [SDY_2514] | -
Dihydrofolate reductase | 7,8-Dihydrofolate + H+ + NADPH <=> NADP+ + 5,6,7,8-Tetrahydrofolate | cytosol | 1.5.1.3 | ydgB [SDY_1547] or folA [SDY_0071] | -
1-deoxy-D-xylulose 5-phosphate synthase | Glyceraldehyde 3-phosphate + H+ + Pyruvate => CO2 + 1-deoxy-D-xylulose 5-phosphate | cytosol | 2.2.1.7 | dxs [SDY_0310] | -
1-deoxy-D-xylulose reductoisomerase | 1-deoxy-D-xylulose 5-phosphate + H+ + NADPH => 2-C-methyl-D-erythritol 4-phosphate + NADP+ | cytosol | 1.1.1.267 | yaeM [SDY_0189] | -
2-C-methyl-D-erythritol 4-phosphate cytidylyltransferase | 2-C-methyl-D-erythritol 4-phosphate + CTP + H+ => 4-(cytidine 5'-diphospho)-2-C-methyl-D-erythritol + Diphosphate | cytosol | 2.7.7.60 | ygbP [SDY_2946] | -
4-(cytidine 5'-diphospho)-2-C-methyl-D-erythritol kinase | 4-(cytidine 5'-diphospho)-2-C-methyl-D-erythritol + ATP => 2-phospho-4-(cytidine 5'-diphospho)-2-C-methyl-D-erythritol + ADP + H+ | cytosol | 2.7.1.148 | ychB [SDY_1257] | -
2-C-methyl-D-erythritol 2,4-cyclodiphosphate synthase | 2-phospho-4-(cytidine 5'-diphospho)-2-C-methyl-D-erythritol => 2-C-methyl-D-erythritol 2,4-cyclodiphosphate + CMP | cytosol | 4.6.1.12 | ygbB [SDY_2945] | -
2C-methyl-D-erythritol 2,4 cyclodiphosphate dehydratase | 2-C-methyl-D-erythritol 2,4-cyclodiphosphate + 2 Flavodoxin reduced + H+ => 2 Flavodoxin semi oxidized + 1-hydroxy-2-methyl-2-(E)-butenyl 4-diphosphate + H2O | cytosol | - | (fldB [SDY_3187] and gcpE [SDY_2711]) or (fldA [SDY_0624] and gcpE [SDY_2711]) | -
1-hydroxy-2-methyl-2-(E)-butenyl 4-diphosphate reductase (dmpp) | 1-hydroxy-2-methyl-2-(E)-butenyl 4-diphosphate + H+ + NADH => Dimethylallyl diphosphate + H2O + NAD+ | cytosol | 1.17.1.2 | lytB [SDY_0051] | -
Dimethylallyltranstransferase | Dimethylallyl diphosphate + Isopentenyl diphosphate => Geranyl diphosphate + Diphosphate | cytosol | 2.5.1.1 | ispA [SDY_0309] | -
Geranyltranstransferase | Geranyl diphosphate + Isopentenyl diphosphate => Farnesyl diphosphate + Diphosphate | cytosol | 2.5.1.10 | ispA [SDY_0309] | -
Octaprenyl pyrophosphate synthase | Farnesyl diphosphate + 5 Isopentenyl diphosphate => All-trans-Octaprenyl diphosphate + 5 Diphosphate | cytosol | 2.5.1.90 | ispB [SDY_3368] | -
1,4-dihydroxy-2-naphthoate octaprenyltransferase | 1,4-Dihydroxy-2-naphthoate + H+ + All-trans-Octaprenyl diphosphate => 2-Demethylmenaquinol 8 + CO2 + Diphosphate | cytosol | 2.5.1.74 | menA [SDY_3807] | -
S-adenosylmethione:2-demthylmenaquinole methyltransferase (menaquinone 8) | 2-Demethylmenaquinol 8 + S-Adenosyl-L-methionine => S-Adenosyl-L-homocysteine + H+ + Menaquinol 8 | cytosol | 2.1.1.163 | ubiE [SDY_3910] | -
Hydroxybenzoate octaprenyltransferase | 4-Hydroxybenzoate + All-trans-Octaprenyl diphosphate => 3-Octaprenyl-4-hydroxybenzoate + Diphosphate | cytosol | 2.5.1.39 | ubiA [SDY_4534] | -
Octaprenyl-hydroxybenzoate decarboxylase | 3-Octaprenyl-4-hydroxybenzoate + H+ => 2-Octaprenylphenol + CO2 | cytosol | 4.1.1.98 | yigC [SDY_3902] and ubiX [SDY_2510] | -
2-Octaprenylphenol hydroxylase | 2-Octaprenylphenol + 0.5 O2 => 2-Octaprenyl-6-hydroxyphenol | cytosol | - | yigR [SDY_3908] | -
2-octaprenyl-6-hydroxyphenol methylase | 2-Octaprenyl-6-hydroxyphenol + S-Adenosyl-L-methionine => 2-Octaprenyl-6-methoxyphenol + S-Adenosyl-L-homocysteine + H+ | cytosol | 2.1.1.222 | ubiG [SDY_2424] | -
2-octaprenyl-6-methoxyphenol hydroxylase | 2-Octaprenyl-6-methoxyphenol + 0.5 O2 => 2-Octaprenyl-6-methoxy-1,4-benzoquinol | cytosol | - | ubiH [SDY_3174] | -
2-Octaprenyl-6-methoxy-benzoquinol methylase | 2-Octaprenyl-6-methoxy-1,4-benzoquinol + S-Adenosyl-L-methionine => 2-Octaprenyl-3-methyl-6-methoxy- 1,4-benzoquinol + S-Adenosyl-L-homocysteine + H+ | cytosol | 2.1.1.201 | ubiE [SDY_3910] | -
2-Octaprenyl-3-methyl-6-methoxy-1,4-benzoquinol hydroxylase | 2-Octaprenyl-3-methyl-6-methoxy- 1,4-benzoquinol + 0.5 O2 => 2-Octaprenyl-3-methyl-5-hydroxy-6-methoxy-1,4-benzoquinol | cytosol | - | yleB [SDY_0598] | -
3-Dimethylubiquinonol 3-methyltransferase | 2-Octaprenyl-3-methyl-5-hydroxy-6-methoxy-1,4-benzoquinol + S-Adenosyl-L-methionine => S-Adenosyl-L-homocysteine + H+ + Ubiquinol-8 | cytosol | 2.1.1.64 | ubiG [SDY_2424] | -
2-Octaprenyl-3-methyl-6-methoxy-1,4-benzoquinol hydroxylase (anaerobic) | 2-Octaprenyl-3-methyl-6-methoxy- 1,4-benzoquinol + 2 ATP + 3 H2O + NAD+ => 2-Octaprenyl-3-methyl-5-hydroxy-6-methoxy-1,4-benzoquinol + 2 ADP + 3 H+ + NADH + 2 Phosphate | cytosol | - | - | -
2-octaprenyl-6-methoxyphenol hydroxylase (anaerobic) | 2-Octaprenyl-6-methoxyphenol + 2 ATP + 3 H2O + NAD+ => 2-Octaprenyl-6-methoxy-1,4-benzoquinol + 2 ADP + 3 H+ + NADH + 2 Phosphate | cytosol | - | - | -
2-Octaprenylphenol hydroxylase (anaerobic) | 2-Octaprenylphenol + 2 ATP + 3 H2O + NAD+ => 2-Octaprenyl-6-hydroxyphenol + 2 ADP + 3 H+ + NADH + 2 Phosphate | cytosol | - | - | -
Undecaprenyl diphosphate synthase | Farnesyl diphosphate + 8 Isopentenyl diphosphate => 8 Diphosphate + Undecaprenyl diphosphate | cytosol | 2.5.1, 2.5.1.31, 2.5.1. | yaeS [SDY_0190] | -
Isopentenyl-diphosphate D-isomerase | Isopentenyl diphosphate <=> Dimethylallyl diphosphate | cytosol | 5.3.3.2 | SDY_3193 | -
1-hydroxy-2-methyl-2-(E)-butenyl 4-diphosphate reductase (ipdp) | 1-hydroxy-2-methyl-2-(E)-butenyl 4-diphosphate + H+ + NADH => H2O + Isopentenyl diphosphate + NAD+ | cytosol | 1.17.1.2 | lytB [SDY_0051] | -
2C-methyl-D-erythritol 2,4 cyclodiphosphate dehydratase | 2-C-methyl-D-erythritol 2,4-cyclodiphosphate + NADH => 1-hydroxy-2-methyl-2-(E)-butenyl 4-diphosphate + H2O + NAD+ | cytosol | - | gcpE [SDY_2711] | -
Pyridoxine 5'-phosphate synthase | 1-deoxy-D-xylulose 5-phosphate + NAD+ + O-Phospho-4-hydroxy-L-threonine => CO2 + 2 H2O + H+ + NADH + Pyridoxine 5'-phosphate + Phosphate | cytosol | - | pdxA [SDY_0077] and pdxJ [SDY_2805] | -
Pyridoxine 5'-phosphate oxidase (anaerboic | NAD+ + Pyridoxine 5'-phosphate => H+ + NADH + Pyridoxal 5'-phosphate | cytosol | - | - | -
D-alanine transaminase | D-Alanine + Pyridoxal 5'-phosphate => Pyridoxamine 5'-phosphate + Pyruvate | cytosol | - | glyA [SDY_2741] or ybjU [SDY_2393] | -
Hypothetical enyme | H2O + Pyridoxamine 5'-phosphate => Phosphate + Pyridoxamine | cytosol | 3.1.3.74 | - | -
Pyridoxamine kinase | ATP + Pyridoxamine => ADP + H+ + Pyridoxamine 5'-phosphate | cytosol | 2.7.1.35 | pdxK [SDY_2615] | -
Pyridoxamine 5'-phosphate oxidase | H2O + O2 + Pyridoxamine 5'-phosphate => Hydrogen peroxide + Ammonium + Pyridoxal 5'-phosphate | cytosol | 1.4.3.5 | pdxH [SDY_1861] | -
Alanine transaminase | L-Alanine + Pyridoxal 5'-phosphate => Pyridoxamine 5'-phosphate + Pyruvate | cytosol | - | ybjU [SDY_2393] or glyA [SDY_2741] | -
Pyridoxal 5-phosphate phosphatase | H2O + Pyridoxal 5'-phosphate => Phosphate + Pyridoxal | cytosol | 3.1.3.74 | cof [SDY_0383] or SDY_3917 | -
Pyridoxal kinase | ATP + Pyridoxal => ADP + H+ + Pyridoxal 5'-phosphate | cytosol | 2.7.1.35 | pdxY [SDY_1859] or pdxK [SDY_2615] | -
Pyridoxine 5'-phosphate oxidase | O2 + Pyridoxine 5'-phosphate => Hydrogen peroxide + Pyridoxal 5'-phosphate | cytosol | 1.4.3.5 | pdxH [SDY_1861] | -
Thiazole phosphate synthesis | ATP + Dehydroglycine + 1-deoxy-D-xylulose 5-phosphate + H+ + IscS with bound sulfur + NADPH => 4-Methyl-5-(2-phosphoethyl)-thiazole + AMP + CO2 + 2 H2O + IscS sulfur acceptor protein + NADP+ + Diphosphate | cytosol | - | yajK [SDY_0307] and thiF [SDY_3734] and yfhO [SDY_2726] and thiH [SDY_3737] and thiS [SDY_3735] | -
Thiamine-phosphate diphosphorylase | 2-Methyl-4-amino-5-hydroxymethylpyrimidine diphosphate + 4-Methyl-5-(2-phosphoethyl)-thiazole + H+ => Diphosphate + Thiamin monophosphate | cytosol | 2.5.1.3 | thiE [SDY_3733] | -
Thiamine-phosphate kinase | ATP + Thiamin monophosphate => ADP + Thiamine diphosphate | cytosol | 2.7.4.16 | thiL [SDY_0317] | -
Thiamin pyrophosphatase | H2O + Thiamine diphosphate => H+ + Phosphate + Thiamin monophosphate | cytosol | 3.6.1, 3.6.1.-, 3.6.1.15 | SDY_2018 | -
ThDP adenylyl transferase | ADP + H+ + Thiamine diphosphate => Adenosine thiamine triphosphate + Phosphate | cytosol | 2.7.7 | - | -
ISC Cysteine desulfuration | L-Cysteine + IscS sulfur acceptor protein => L-Alanine + IscS with bound sulfur | cytosol | - | yfhO [SDY_2726] | -
8-amino-7-oxononanoate synthase | L-Alanine + Pimeloyl-[acyl-carrier protein] => 8-Amino-7-oxononanoate + Acyl carrier protein + CO2 | cytosol | 2.3.1.47 | bioF [SDY_0830] | -
Adenosylmethionine-8-amino-7-oxononanoate transaminase | 8-Amino-7-oxononanoate + S-Adenosyl-L-methionine <=> S-Adenosyl-4-methylthio-2-oxobutanoate + 7,8-Diaminononanoate | cytosol | 2.6.1.62 | bioA [SDY_0832] | -
Dethiobiotin synthase | ATP + CO2 + 7,8-Diaminononanoate => ADP + Dethiobiotin + 3 H+ + Phosphate | cytosol | 6.3.3.3 | bioD [SDY_0828] | -
Biotin synthase | [2Fe-2S] iron-sulfur cluster + S-Adenosyl-L-methionine + Dethiobiotin => [2Fe-1S] desulfurated iron-sulfur cluster + Biotin + 5'-Deoxyadenosine + H+ + L-Methionine | cytosol | - | bioB [SDY_0831] | -
ISC [2Fe-2S] regeneration | [2Fe-1S] desulfurated iron-sulfur cluster + IscS with bound sulfur + IscU scaffold protein => 4 H+ + IscS sulfur acceptor protein + IscU with bound [2Fe-2S] cluster | cytosol | - | yfhO [SDY_2726] and SDY_2725 | -
ISC [2Fe-2S] Synthesis II | FADH2 + 2 Fe2+ + 2 IscS with bound sulfur + IscU with bound [2Fe-2S] cluster => FAD + 6 H+ + 2 IscS sulfur acceptor protein + IscU with two bound [2Fe-2S] clusters | cytosol | - | yfhO [SDY_2726] and cyaY [SDY_3938] and SDY_2725 | -
ISC [4Fe-4S] Reduction | FADH2 + 2 H+ + IscU with two bound [2Fe-2S] clusters => FAD + IscU with bound [4Fe-4S] cluster | cytosol | - | SDY_2725 | -
ISC [4Fe-4S] Transfer | 4 H+ + IscU with bound [4Fe-4S] cluster => [4Fe-4S] iron-sulfur cluster + IscU scaffold protein | cytosol | - | yfhF [SDY_2724] and SDY_2725 | -
Iron-sulfur cluster damage (peroxide, spontaneous) | 2 [4Fe-4S] iron-sulfur cluster + Hydrogen peroxide + 2 H+ => 2 [3Fe-4S] damaged iron-sulfur cluster + 2 Fe3+ + 2 H2O | cytosol | - | none (spontaneous) | -
Iron-sulfur cluster repair | [3Fe-4S] damaged iron-sulfur cluster + Fe2+ => [4Fe-4S] iron-sulfur cluster | cytosol | - | ytfE [SDY_4379] | -
Iron-sulfur cluster damage (nitrous oxide, spontaneous) | 2 [4Fe-4S] iron-sulfur cluster + 2 H+ + 2 Nitric oxide => 2 [3Fe-4S] damaged iron-sulfur cluster + 2 Fe3+ + H2O + Nitrous oxide | cytosol | - | none (spontaneous) | -
Fe(III) reduction | FADH2 + 2 Fe3+ => FAD + 2 Fe2+ + 2 H+ | cytosol | - | ubiB [SDY_3901] | -
Ferrochelatase | Fe2+ + Protoporphyrin => 2 H+ + Protoheme | cytosol | 4.99.1.1 | hemH [SDY_0444] | -
ISC [2Fe-2S] Synthesis | FADH2 + 2 Fe2+ + 2 IscS with bound sulfur + IscU scaffold protein => FAD + 6 H+ + 2 IscS sulfur acceptor protein + IscU with bound [2Fe-2S] cluster | cytosol | - | yfhO [SDY_2726] and cyaY [SDY_3938] and SDY_2725 | -
ISC [2Fe-2S] Transfer | 4 H+ + IscU with bound [2Fe-2S] cluster => [2Fe-2S] iron-sulfur cluster + IscU scaffold protein | cytosol | - | yfhF [SDY_2724] and SDY_2725 | -
SUF [2Fe-2S] Synthesis | ATP + FADH2 + 2 Fe2+ + H2O + SufBCD scaffold complex + 2 SufSE with bound sulfur => ADP + FAD + 7 H+ + Phosphate + SufBCD with bound [2Fe-2S] cluster + 2 SufSE sulfur acceptor complex | cytosol | - | ynhA [SDY_1910] and ynhD [SDY_1913] and cyaY [SDY_3938] and ynhE [SDY_1914] and ynhC [SDY_1912] and SDY_1911 | -
SUF [2Fe-2S] Synthesis II | ATP + FADH2 + 2 Fe2+ + H2O + SufBCD with bound [2Fe-2S] cluster + 2 SufSE with bound sulfur => ADP + FAD + 7 H+ + Phosphate + SufBCD with two bound [2Fe-2S] clusters + 2 SufSE sulfur acceptor complex | cytosol | - | ynhA [SDY_1910] and ynhD [SDY_1913] and cyaY [SDY_3938] and ynhE [SDY_1914] and ynhC [SDY_1912] and SDY_1911 | -
SUF [4Fe-4S] Reduction | FADH2 + 2 H+ + SufBCD with two bound [2Fe-2S] clusters => FAD + SufBCD with bound [4Fe-4S] cluster | cytosol | - | ynhD [SDY_1913] and ynhE [SDY_1914] and ynhC [SDY_1912] | -
SUF Cysteine desulfuration | L-Cysteine + SufSE sulfur acceptor complex => L-Alanine + SufSE with bound sulfur | cytosol | - | ynhA [SDY_1910] and SDY_1911 | -
SUF [2Fe-2S] regeneration | [2Fe-1S] desulfurated iron-sulfur cluster + ATP + H2O + SufBCD scaffold complex + SufSE with bound sulfur => ADP + 5 H+ + Phosphate + SufBCD with bound [2Fe-2S] cluster + SufSE sulfur acceptor complex | cytosol | - | ynhA [SDY_1910] and ynhD [SDY_1913] and ynhE [SDY_1914] and ynhC [SDY_1912] and SDY_1911 | -
Sirohydrochlorin ferrochelatase | Fe2+ + Sirohydrochlorin => 3 H+ + Siroheme | cytosol | 4.99.1.4 | cysG [SDY_3530] | -
Lipoate synthase | [4Fe-4S] iron-sulfur cluster + 2 S-Adenosyl-L-methionine + H+ + NAD+ + Octanoate (protein bound) => [2Fe-2S] iron-sulfur cluster + 2 5'-Deoxyadenosine + 2 Fe2+ + Lipoate (protein bound) + 2 L-Methionine + NADH | cytosol | - | lipA [SDY_0550] | -
5'-deoxyadenosine nuclosidase | 5'-Deoxyadenosine + H2O => 5'-deoxyribose + Adenine | cytosol | - | pfs [SDY_0175] | -
MoaD sulfuration (nadh, assumed) | IscS with bound sulfur + MoaD Protein with bound AMP + NADH => AMP + IscS sulfur acceptor protein + MoaD Protein with thiocarboxylate + NAD+ | cytosol | - | yfhO [SDY_2726] and moaD [SDY_0822] | -
Molybdopterin synthase | Cyclic pyranopterin monophosphate + Cu2+ + 2 MoaD Protein with thiocarboxylate => 5 H+ + 2 MoaD Protein with carboxylate + Molybdopterin | cytosol | - | moaD [SDY_0822] and moaE [SDY_0821] | -
Molybdopterin synthase sulfurylase | ATP + H+ + MoaD Protein with carboxylate => MoaD Protein with bound AMP + Diphosphate | cytosol | - | moeB [SDY_0761] | -
Molybdopterin adenylyltransferase | ATP + H+ + Molybdopterin => Adenylated molybdopterin + Diphosphate | cytosol | 2.7.7.75 | mog [SDY_0009] | -
Bis-molybdenum cofactor synthase | Molybdenum cofactor + Adenylated molybdopterin => AMP + Bis-molybdenum cofactor + Cu2+ | cytosol | - | moeA [SDY_0760] | -
Bis-molybdopterin guanine dinucleotide synthase (single GDP) | Bis-molybdenum cofactor + GTP + H+ => Bis-molybdopterin mono-guanine dinucleotide + Diphosphate | cytosol | - | mobA [SDY_3888] or (mobA [SDY_3888] and mobB [SDY_3889]) | -
Bis-molybdopterin guanine dinucleotide synthase | Bis-molybdopterin mono-guanine dinucleotide + GTP + H+ => Bis-molybdopterin guanine dinucleotide + Diphosphate | cytosol | - | mobA [SDY_3888] or (mobA [SDY_3888] and mobB [SDY_3889]) | -
Tungsten bispterin cofactor synthase | Adenylated molybdopterin + Tungsten binding cofactor => AMP + Tungsten bispterin cofactor + Cu2+ | cytosol | - | moeA [SDY_0760] | -
Tungsten bispterin guanine dinucleotide synthase (single GDP) | Tungsten bispterin cofactor + GTP + H+ => Tungsten bispterin cofactor mono-guanine dinucleotide + Diphosphate | cytosol | - | mobA [SDY_3888] or (mobA [SDY_3888] and mobB [SDY_3889]) | -
Tungsten bispterin guanine dinucleotide synthase | Tungsten bispterin cofactor mono-guanine dinucleotide + GTP + H+ => Tungsten bispterin cofactor guanine dinucleotide + Diphosphate | cytosol | - | mobA [SDY_3888] or (mobA [SDY_3888] and mobB [SDY_3889]) | -
Molybdenum cofactor synthase | 2 H+ + Molybdate + Adenylated molybdopterin => AMP + Cu2+ + H2O + Molybdenum cofactor | cytosol | - | moeA [SDY_0760] | -
Molybdopterin guanine dinucleotide synthase | GTP + H+ + Molybdenum cofactor => Molybdopterin guanine dinucleotide + Diphosphate | cytosol | - | mobA [SDY_3888] or (mobA [SDY_3888] and mobB [SDY_3889]) | -
Tungsten pterin cofactor synthase | 2 H+ + Adenylated molybdopterin + Tungstate => AMP + Cu2+ + H2O + Tungsten binding cofactor | cytosol | - | moeA [SDY_0760] | -
Thiazole phosphate synthesis | ATP + L-Cysteine + 1-deoxy-D-xylulose 5-phosphate + L-Tyrosine => 4-Hydroxy-benzyl alcohol + 4-Methyl-5-(2-phosphoethyl)-thiazole + L-Alanine + AMP + CO2 + H2O + H+ + Diphosphate | cytosol | - | yajK [SDY_0307] and thiF [SDY_3734] and yfhO [SDY_2726] and thiG [SDY_3736] and thiH [SDY_3737] and thiS [SDY_3735] | -
Gamma-glutamylcysteine synthetase | ATP + L-Cysteine + L-Glutamate => ADP + Gamma-L-Glutamyl-L-cysteine + H+ + Phosphate | cytosol | 6.3.2.2 | gshA [SDY_2885] | -
Glutathione synthetase | ATP + Gamma-L-Glutamyl-L-cysteine + Glycine => ADP + Reduced glutathione + H+ + Phosphate | cytosol | 6.3.2.3 | gshB [SDY_3125] | -
Formaldehyde glutathione ligase (spontaneous) | Formaldehyde + Reduced glutathione <=> Hydroxymethylglutathione | cytosol | 4.4.1.22 | none (spontaneous) | -
Glutathione oxidoreductase | Oxidized glutathione + H+ + NADPH <=> 2 Reduced glutathione + NADP+ | cytosol | 1.8.1.7 | gor [SDY_3562] | -
Glutamyl-tRNA synthetase | ATP + L-Glutamate + TRNA (Glu) => AMP + L-Glutamyl-tRNA(Glu) + Diphosphate | cytosol | 6.1.1, 6.1.1.17, 6.1.1.24 | gltX [SDY_2600] | -
Glutamyl-tRNA reductase | L-Glutamyl-tRNA(Glu) + H+ + NADPH => L-Glutamate 1-semialdehyde + NADP+ + TRNA (Glu) | cytosol | 1.2.1.70 | hemA [SDY_1259] | -
Glutamate-1-semialdehyde aminotransferase | L-Glutamate 1-semialdehyde <=> 5-Amino-4-oxopentanoate | cytosol | 5.4.3.8 | hemL [SDY_0170] | -
Porphobilinogen synthase | 2 5-Amino-4-oxopentanoate => 2 H2O + H+ + Porphobilinogen | cytosol | 4.2.1.24 | hemB [SDY_0501] | -
Hydroxymethylbilane synthase | H2O + 4 Porphobilinogen => Hydroxymethylbilane + 4 Ammonium | cytosol | 2.5.1.61, 4.3.1.8 | hemC [SDY_3941] | -
Uroporphyrinogen-III synthase | Hydroxymethylbilane => H2O + Uroporphyrinogen III | cytosol | 4.2.1.75 | hemD [SDY_3942] | -
Uroporphyrinogen methyltransferase | 2 S-Adenosyl-L-methionine + Uroporphyrinogen III => 2 S-Adenosyl-L-homocysteine + Dihydrosirohydrochlorin + H+ | cytosol | 2.1.1.107 | hemX [SDY_3943] or cysG [SDY_3530] | -
Sirohydrochlorin dehydrogenase (NAD) | Dihydrosirohydrochlorin + NAD+ => H+ + NADH + Sirohydrochlorin | cytosol | 1.3.1.76 | cysG [SDY_3530] | -
Sirohydrochlorin cobaltochelatase | Co2+ + Dihydrosirohydrochlorin => Cobalt-precorrin-2 + 2 H+ | cytosol | 4.99.1.3 | cysG [SDY_3530] | -
Uroporphyrinogen decarboxylase (uroporphyrinogen III) | 4 H+ + Uroporphyrinogen III => 4 CO2 + Coproporphyrinogen III | cytosol | 4.1.1.37 | hemE [SDY_3729] | -
Coproporphyrinogen oxidase (O2 required) | Coproporphyrinogen III + 2 H+ + O2 => 2 CO2 + 2 H2O + Protoporphyrinogen IX | cytosol | 1.3.3.3 | hemF [SDY_2634] | -
Protoporphyrinogen oxidase (aerobic) | 1.5 O2 + Protoporphyrinogen IX => 3 H2O + Protoporphyrin | cytosol | 1.3.3.4 | hemG [SDY_3895] | -
Protoporphyrinogen oxidase (anaerobic) | 3 Fumarate + Protoporphyrinogen IX => Protoporphyrin + 3 Succinate | cytosol | 1.3.3.4 | hemG [SDY_3895] | -
Oxygen Independent coproporphyrinogen-III oxidase | 2 S-Adenosyl-L-methionine + Coproporphyrinogen III => 2 CO2 + 2 5'-Deoxyadenosine + 2 L-Methionine + Protoporphyrinogen IX | cytosol | 1.3.98.3, 1.3.99.22 | hemN [SDY_3876] | -
O-Phospho-4-hydroxy-L-threonine:2-oxoglutarate aminotransferase | L-Glutamate + 2-Oxo-3-hydroxy-4-phosphobutanoate <=> 2-Oxoglutarate + O-Phospho-4-hydroxy-L-threonine | cytosol | 2.6.1.52 | serC [SDY_2354] | -
2-succinyl-5-enolpyruvyl-6-hydroxy-3-cyclohexene-1-carboxylate synthase | 2-Oxoglutarate + H+ + Isochorismate => 2-succinyl-5-enolpyruvyl-6-hydroxy-3-cyclohexene-1-carboxylate + CO2 | cytosol | 2.2.1.9 | menD [SDY_2460] | -
2-succinyl-6-hydroxy-2,4-cyclohexadiene 1-carboxylate synthase | 2-succinyl-5-enolpyruvyl-6-hydroxy-3-cyclohexene-1-carboxylate => 2-Succinyl-6-hydroxy-2,4-cyclohexadiene-1-carboxylate + Pyruvate | cytosol | 4.2.99.20 | yfbB [SDY_2459] | -
O-succinylbenzoate-CoA synthase | 2-Succinyl-6-hydroxy-2,4-cyclohexadiene-1-carboxylate => H2O + O-Succinylbenzoate | cytosol | 4.2.1.113 | menC [SDY_2457] | -
O-succinylbenzoate-CoA ligase | ATP + CoA + O-Succinylbenzoate => AMP + Diphosphate + O-Succinylbenzoyl-CoA | cytosol | 6.2.1.26 | menE [SDY_2456] | -
1,4-dihydroxy-2-napthoyl-CoA synthase | H+ + O-Succinylbenzoyl-CoA => 1,4-dihydroxy-2-napthoyl-CoA + H2O | cytosol | - | menB [SDY_2458] | -
1,4-dihydroxy-2-napthoyl-CoA thioesterase | 1,4-dihydroxy-2-napthoyl-CoA + H2O => CoA + 1,4-Dihydroxy-2-naphthoate + H+ | cytosol | - | ybgC [SDY_0684] | -
Naphthoate synthase | O-Succinylbenzoyl-CoA => CoA + 1,4-Dihydroxy-2-naphthoate | cytosol | 4.1.3.36 | menB [SDY_2458] | -
4-Hydroxy-L-threonine synthase | H2O + O-Phospho-4-hydroxy-L-threonine => 4-Hydroxy-L-threonine + Phosphate | cytosol | 4.2.3, 4.2.3.1 | thrC [SDY_0004] | -
4-Hydroxy-L-threonine kinase | 4-Hydroxy-L-threonine + ATP => ADP + H+ + O-Phospho-4-hydroxy-L-threonine | cytosol | 2.7.1 | thrB [SDY_0003] | -
4-amino-2-methyl-5-phosphomethylpyrimidine synthetase | 5-amino-1-(5-phospho-D-ribosyl)imidazole + H2O + NAD+ => 4-Amino-2-methyl-5-phosphomethylpyrimidine + 2 Formate + 3 H+ + NADH | cytosol | - | thiC [SDY_3732] | -
Phosphomethylpyrimidine kinase | 4-Amino-2-methyl-5-phosphomethylpyrimidine + ATP => 2-Methyl-4-amino-5-hydroxymethylpyrimidine diphosphate + ADP | cytosol | 2.7.4.7 | thiD [SDY_2277] | -
2-Methyl-4-amino-5-hydroxymethylpyrimidine diphosphatase | 2-Methyl-4-amino-5-hydroxymethylpyrimidine diphosphate + H2O => 4-Amino-2-methyl-5-phosphomethylpyrimidine + H+ + Phosphate | cytosol | - | cof [SDY_0383] or SDY_2018 | -
Aspartate 1-decarboxylase | L-Aspartate + H+ => Beta-Alanine + CO2 | cytosol | 4.1.1.11, 4.1.1.15 | panD [SDY_0041] | -
Pantothenate synthase | Beta-Alanine + ATP + (R)-Pantoate => AMP + H+ + (R)-Pantothenate + Diphosphate | cytosol | 6.3.2.1 | panC [SDY_0155] | -
Pantothenate kinase | ATP + (R)-Pantothenate => D-4'-Phosphopantothenate + ADP + H+ | cytosol | 2.7.1.33 | coaA [SDY_3754] | -
Phosphopantothenate-cysteine ligase | D-4'-Phosphopantothenate + CTP + L-Cysteine => N-((R)-4-Phosphopantothenoyl)-L-cysteine + CMP + H+ + Diphosphate | cytosol | 6.3.2.5 | dfp [SDY_4069] | -
Phosphopantothenoylcysteine decarboxylase | N-((R)-4-Phosphopantothenoyl)-L-cysteine + H+ => CO2 + Pantetheine 4'-phosphate | cytosol | 4.1.1.36 | dfp [SDY_4069] | -
Pantetheine-phosphate adenylyltransferase | ATP + H+ + Pantetheine 4'-phosphate => Dephospho-CoA + Diphosphate | cytosol | 2.7.7.3 | kdtB [SDY_4064] | -
Dephospho-CoA kinase | ATP + Dephospho-CoA => ADP + CoA + H+ | cytosol | 2.7.1.24 | yacE [SDY_0133] | -
L-aspartate oxidase | L-Aspartate + Ubiquinone-8 => H+ + Iminoaspartate + Ubiquinol-8 | cytosol | - | nadB [SDY_2815] | -
Quinolinate synthase | Dihydroxyacetone phosphate + Iminoaspartate => 2 H2O + Phosphate + Quinolinate | cytosol | 2.5.1.72 | nadA [SDY_0694] | -
Nicotinate-nucleotide diphosphorylase (carboxylating) | 2 H+ + 5-Phospho-alpha-D-ribose 1-diphosphate + Quinolinate => CO2 + Nicotinate D-ribonucleotide + Diphosphate | cytosol | 2.4.2.19 | nadC [SDY_0139] | -
Nicotinate-nucleotide dimethylbenzimidazole phosphoribosyltransferase | 5,6-Dimethylbenzimidazole + Nicotinate D-ribonucleotide => N1-(5-Phospho-alpha-D-ribosyl)-5,6-dimethylbenzimidazole + H+ + Nicotinate | cytosol | 2.4.2.21 | cobT [SDY_2242] | -
Alpha-ribazole 5-phosphate phosphatase | N1-(5-Phospho-alpha-D-ribosyl)-5,6-dimethylbenzimidazole + H2O => Phosphate + N1-(alpha-D-ribosyl)-5,6-dimethylbenzimidazole | cytosol | 3.1.3.73 | cobC | -
Adenosylcobalamin 5'-phosphate synthase | Adenosine-GDP-cobinamide + N1-(alpha-D-ribosyl)-5,6-dimethylbenzimidazole => Adenosylcobalamin + GMP + H+ | cytosol | 2.7.8.26 | cobS [SDY_2241] | -
Cob(I)alamin adenosyltransferase | ATP + Cob(I)alamin + H+ <=> Adenosylcobalamin + Inorganic triphosphate | cytosol | 2.5.1.17 | btuR [SDY_1340] | -
Cobinamide adenyltransferase | ATP + Cobinamide + H+ <=> Adenosyl cobinamide + Inorganic triphosphate | cytosol | 2.5.1.17 | btuR [SDY_1340] | -
Adenosyl cobinamide kinase | Adenosyl cobinamide + ATP => Adenosyl cobinamide phosphate + ADP + H+ | cytosol | 2.7.1.156 | cobU [SDY_2240] | -
Adenosyl cobinamide phosphate guanyltransferase | Adenosyl cobinamide phosphate + GTP + H+ => Adenosine-GDP-cobinamide + Diphosphate | cytosol | 2.7.7.62 | cobU [SDY_2240] | -
Adenosylcobalamin phosphate synthase | N1-(5-Phospho-alpha-D-ribosyl)-5,6-dimethylbenzimidazole + Adenosine-GDP-cobinamide => Adenosylcobalamin-phosphate + GMP + H+ | cytosol | - | cobS [SDY_2241] | -
Adenosylcobalamin phosphate phosphatase | Adenosylcobalamin-phosphate [cytosol] + H2O [periplasm] => Adenosylcobalamin [cytosol] + Phosphate [periplasm] | several | - | cobC | -
Nicotinic acid mononucleotide pyrophosphorylase | ATP + H2O + Nicotinate + 5-Phospho-alpha-D-ribose 1-diphosphate => ADP + Nicotinate D-ribonucleotide + Phosphate + Diphosphate | cytosol | 6.3.4.21 | pncB [SDY_2326] | -
L-aspartate oxidase | L-Aspartate + Menaquinone 8 => H+ + Iminoaspartate + Menaquinol 8 | cytosol | - | nadB [SDY_2815] | -
L-aspartate oxidase | L-Aspartate + Fumarate => H+ + Iminoaspartate + Succinate | cytosol | 1.5.99 | nadB [SDY_2815] | -
L-aspartate oxidase | L-Aspartate + O2 => Hydrogen peroxide + H+ + Iminoaspartate | cytosol | 1.4.3.16 | nadB [SDY_2815] | -
Chorismate pyruvate lyase | Chorismate => 4-Hydroxybenzoate + Pyruvate | cytosol | 4.1.3.40 | ubiC [SDY_4535] | -
Cyclic pyranopterin monophosphate synthase | GTP + H2O => Cyclic pyranopterin monophosphate + Diphosphate | cytosol | 4.1.99.18 | moaA [SDY_0825] and moaC [SDY_0823] | -
3,4-Dihydroxy-2-butanone-4-phosphate synthase | D-Ribulose 5-phosphate => 3,4-dihydroxy-2-butanone 4-phosphate + Formate + H+ | cytosol | 4.1.99.12 | ribB [SDY_3226] | -
Riboflavin synthase | 4-(1-D-Ribitylamino)-5-aminouracil + 3,4-dihydroxy-2-butanone 4-phosphate => 6,7-Dimethyl-8-(1-D-ribityl)lumazine + 2 H2O + Phosphate | cytosol | 2.5.1.78, 2.5.1.9 | ribE [SDY_1888] | -
Riboflavin synthase | 2 6,7-Dimethyl-8-(1-D-ribityl)lumazine => 4-(1-D-Ribitylamino)-5-aminouracil + Riboflavin | cytosol | 2.5.1.9 | ribH [SDY_0319] | -
Flavin reductase | H+ + NADPH + Riboflavin => NADP+ + Reduced riboflavin | cytosol | 1.5.1.30, 1.5.1.41 | ubiB [SDY_3901] or (cysI [SDY_2965] and cysJ [SDY_2966]) | -
Flavin reductase (NAD) | H+ + NADH + Riboflavin => NAD+ + Reduced riboflavin | cytosol | 1.5.1.36, 1.5.1.41 | ubiB [SDY_3901] | -
Riboflavin kinase | ATP + Riboflavin => ADP + FMN + H+ | cytosol | 2.7.1.26 | ribF [SDY_0047] | -
FMN adenylyltransferase | ATP + FMN + H+ => FAD + Diphosphate | cytosol | 2.7.7.2 | ribF [SDY_0047] | -
FMN reductase | FMN + H+ + NADH => Reduced FMN + NAD+ | cytosol | 1.5.1.-, 1.5.1.36, 1.5.1.39 | ycbP [SDY_2319] or ubiB [SDY_3901] | -
FMN reductase | FMN + H+ + NADPH => Reduced FMN + NADP+ | cytosol | 1.5.1.-, 1.5.1.38, 1.5.1.39 | ycbP [SDY_2319] or ubiB [SDY_3901] or (cysI [SDY_2965] and cysJ [SDY_2966]) | -
2,3-dihydroxybenzoylserine hydrolase | 2,3-dihydroxybenzoylserine + H2O => 2,3-Dihydroxybenzoate + L-Serine | cytosol | - | - | -
2,3-dihydro-2,3-dihydroxybenzoate dehydrogenase | 2,3-Dihydro-2,3-dihydroxybenzoate + NAD+ <=> 2,3-Dihydroxybenzoate + H+ + NADH | cytosol | 1.3.1.28 | entA [SDY_0527] | -
2,3-dihydroxybenzoate adenylate synthase | 2,3-Dihydroxybenzoate + ATP + H+ => (2,3-Dihydroxybenzoyl)adenylate + Diphosphate | cytosol | 2.7.7.58 | entE [SDY_0525] | -
Enterochelin synthase | 3 (2,3-Dihydroxybenzoyl)adenylate + 3 L-seryl-AMP => 6 AMP + Enterochelin + 9 H+ | cytosol | - | entD [SDY_0511] | -
(L-seryl)adenylate synthase | ATP + H+ + L-Serine <=> Diphosphate + L-seryl-AMP | cytosol | - | entF [SDY_0515] | -
Erythrose 4-phosphate dehydrogenase | D-Erythrose 4-phosphate + H2O + NAD+ <=> 4-Phospho-D-erythronate + 2 H+ + NADH | cytosol | 1.2.1.72 | epd [SDY_3155] or gapA [SDY_1488] | -
Erythronate 4-phosphate (4per) dehydrogenase | 4-Phospho-D-erythronate + NAD+ <=> H+ + NADH + 2-Oxo-3-hydroxy-4-phosphobutanoate | cytosol | 1.1.1.290 | pdxB [SDY_2519] | -
FAD reductase | FAD + H+ + NADH => FADH2 + NAD+ | cytosol | 1.5.1.36, 1.5.1.37, 1.5.1.45 | ubiB [SDY_3901] | -
FAD reductase | FAD + H+ + NADPH => FADH2 + NADP+ | cytosol | 1.5.1.30, 1.5.1.45 | cysI [SDY_2965] and cysJ [SDY_2966] | -
GDP diphosphokinase | ATP + GDP => AMP + H+ + Guanosine 3',5'-bis(diphosphate) | cytosol | 2.7.6.5 | relA [SDY_3001] or spoT [SDY_4082] | -
Guanosine-3',5'-bis(diphosphate) 3'-diphosphatase | H2O + Guanosine 3',5'-bis(diphosphate) => GDP + Diphosphate | cytosol | 3.1.7.2 | spoT [SDY_4082] | -
Glutathione hydralase (periplasmic) | Reduced glutathione + H2O => Cys-Gly + L-Glutamate | periplasm | 3.4.19, 3.4.19.13 | ggt [SDY_3595] | -
GTP cyclohydrolase I | GTP + H2O => 2-Amino-4-hydroxy-6-(erythro-1,2,3-trihydroxypropyl)dihydropteridine triphosphate + Formate + H+ | cytosol | 3.5.4.16 | folE [SDY_2127] | -
6-carboxy-5,6,7,8-tetrahydropterin synthase | 2-Amino-4-hydroxy-6-(erythro-1,2,3-trihydroxypropyl)dihydropteridine triphosphate + H2O => Acetaldehyde + 6-carboxy-5,6,7,8-tetrahydropterin + H+ + Inorganic triphosphate | cytosol | 4.1.2.50 | ygcM [SDY_2967] | -
7-deaza-7-carboxyguanine synthase | 6-carboxy-5,6,7,8-tetrahydropterin + H+ => 7-deaza-7-carboxyguanine + Ammonium | cytosol | 4.3.99.3 | - | -
7-cyano-7-carbaguanine synthase | ATP + 7-deaza-7-carboxyguanine + Ammonium => ADP + H2O + H+ + Phosphate + 7-cyano-7-carbaguanine | cytosol | 6.3.4.20 | ybaX [SDY_0286] | -
7-cyano-7-deazaguanine reductase | 3 H+ + 2 NADPH + 7-cyano-7-carbaguanine => 2 NADP+ + 7-aminomethyl-7-deazaguanine | cytosol | 1.7.1.13 | yqcD [SDY_3011] | -
Dihydroneopterin triphosphate 2'-epimerase | 2-Amino-4-hydroxy-6-(erythro-1,2,3-trihydroxypropyl)dihydropteridine triphosphate <=> Dihydromonapterin-triphosphate | cytosol | 5.1.99. | folX [SDY_2500] | -
Dihydroneopterin triphosphate pyrophosphatase | 2-Amino-4-hydroxy-6-(erythro-1,2,3-trihydroxypropyl)dihydropteridine triphosphate + H2O => Dihydroneopterin monophosphate + H+ + Diphosphate | cytosol | 3.6.1.67 | mutT [SDY_0129] or ntpA [SDY_1152] | -
Dihydroneopterin monophosphate dephosphorylase | Dihydroneopterin monophosphate + H2O => Dihydroneopterin + Phosphate | cytosol | 3.6.1, 3.6.1.- | - | -
Dihydroneopterin aldolase reversible | Dihydroneopterin <=> 6-hydroxymethyl dihydropterin + Glycolaldehyde | cytosol | 4.1.2.25 | ygiG [SDY_3241] | -
6-hydroxymethyl-dihydropterin pyrophosphokinase | 6-hydroxymethyl dihydropterin + ATP => 6-hydroxymethyl-dihydropterin pyrophosphate + AMP + H+ | cytosol | 2.7.6.3 | folK [SDY_0158] | -
Dihydroneopterin epimerase | Dihydroneopterin <=> Dihydromonapterin | cytosol | - | ygiG [SDY_3241] | -
Dihydromonapterin reductase | Dihydromonapterin + H+ + NADPH => NADP+ + Tetrahydromonapterin | cytosol | - | ydgB [SDY_1547] | -
GTP cyclohydrolase II (25drapp) | GTP + 3 H2O => 2,5-Diamino-6-(ribosylamino)-4-(3H)-pyrimidinone 5'-phosphate + Formate + 2 H+ + Diphosphate | cytosol | 3.5.4.25 | ribA [SDY_1353] | -
Diaminohydroxyphosphoribosylaminopryrimidine deaminase (25drapp) | 2,5-Diamino-6-(ribosylamino)-4-(3H)-pyrimidinone 5'-phosphate + H2O + H+ => 5-Amino-6-(5'-phosphoribosylamino)uracil + Ammonium | cytosol | 3.5.4.26 | ribD [SDY_0320] | -
5-amino-6-(5-phosphoribosylamino)uracil reductase | 5-Amino-6-(5'-phosphoribosylamino)uracil + H+ + NADPH => 5-Amino-6-(5'-phosphoribitylamino)uracil + NADP+ | cytosol | 1.1.1.193 | ribD [SDY_0320] | -
Pyrimidine phosphatase | 5-Amino-6-(5'-phosphoribitylamino)uracil + H2O => 4-(1-D-Ribitylamino)-5-aminouracil + Phosphate | cytosol | 3.1.3.-, 3.1.3.104 | - | -
GTP diphosphokinase | ATP + GTP => AMP + Guanosine 3'-diphosphate 5'-triphosphate + H+ | cytosol | 2.7.6.5 | relA [SDY_3001] | -
Guanosine 3'-diphosphate 5'-triphosphate 3'-diphosphatase | Guanosine 3'-diphosphate 5'-triphosphate + H2O => GTP + Diphosphate | cytosol | 3.1.7.2 | spoT [SDY_4082] | -
Guanosine-5'-triphosphate,3'-diphosphate diphosphatase | Guanosine 3'-diphosphate 5'-triphosphate + H2O => H+ + Phosphate + Guanosine 3',5'-bis(diphosphate) | cytosol | 3.6.1.11, 3.6.1.40 | gppA [SDY_3970] | -
Hydroxyethylthiazole kinase | 4-Methyl-5-(2-hydroxyethyl)-thiazole + ATP => 4-Methyl-5-(2-phosphoethyl)-thiazole + ADP + H+ | cytosol | 2.7.1.50 | thiM [SDY_2278] | -
Hydroxymethylpyrimidine kinase (ATP) | 4-Amino-5-hydroxymethyl-2-methylpyrimidine + ATP => 4-Amino-2-methyl-5-phosphomethylpyrimidine + ADP + H+ | cytosol | 2.7.1.49 | thiD [SDY_2277] or pdxK [SDY_2615] | -
Isochorismate synthase | Chorismate <=> Isochorismate | cytosol | 5.4.4.2 | menF [SDY_2461] | -
Isochorismatase | H2O + Isochorismate => 2,3-Dihydro-2,3-dihydroxybenzoate + Pyruvate | cytosol | 3.3.2.1 | entB [SDY_0526] | -
Isochorismate synthase | Chorismate => Isochorismate | cytosol | 5.4.4.2 | entC [SDY_0524] | -
Lipoate-ATP adenylate transferase | ATP + Lipoate => Lipoyl-AMP + Diphosphate | cytosol | 2.7.7.63, 6.3.1.20 | lplA [SDY_4647] | -
Lipoyl-adenylate protein ligase | Lipoyl-AMP => AMP + Lipoate (protein bound) | cytosol | - | lplA [SDY_4647] | -
Lipoyl(octanoyl) transferase | H+ + Octanoyl-ACP (n-C8:0ACP) => Acyl carrier protein + Octanoate (protein bound) | cytosol | - | lipB [SDY_0552] | -
Malonyl-CoA methyltransferase | S-Adenosyl-L-methionine + Malonyl-CoA => S-Adenosyl-L-homocysteine + Malonyl-CoA methyl ester | cytosol | - | bioC [SDY_0829] | -
3-Oxo-glutaryl-[ACP] methyl ester synthase | H+ + Malonyl-[acyl-carrier protein] + Malonyl-CoA methyl ester => CO2 + CoA + 3-Oxo-glutaryl-[acyl-carrier protein] methyl ester | cytosol | - | fabH [SDY_2059] | -
3-Oxo-glutaryl-[ACP] methyl ester reductase | H+ + NADPH + 3-Oxo-glutaryl-[acyl-carrier protein] methyl ester => 3-Hydroxyglutaryl-[acyl-carrier protein] methyl ester + NADP+ | cytosol | - | fabG [SDY_2057] | -
3-Oxo-glutaryl-[ACP] methyl ester dehydratase | 3-Hydroxyglutaryl-[acyl-carrier protein] methyl ester => Enoylglutaryl-[acyl-carrier protein] methyl ester + H2O | cytosol | 4.2.1.59 | fabZ [SDY_0196] | -
Enoylglutaryl-[ACP] methyl ester reductase | Enoylglutaryl-[acyl-carrier protein] methyl ester + H+ + NADPH => Glutaryl-[acyl-carrier protein] methyl ester + NADP+ | cytosol | 1.3.1.10 | fabI [SDY_1368] | -
3-Oxo-pimeloyl-[ACP] methyl ester synthase | Glutaryl-[acyl-carrier protein] methyl ester + H+ + Malonyl-[acyl-carrier protein] => Acyl carrier protein + CO2 + 3-Oxo-pimeloyl-[acyl-carrier protein] methyl ester | cytosol | - | fabB [SDY_2522] | -
3-Oxo-pimeloyl-[ACP] methyl ester reductase | H+ + NADPH + 3-Oxo-pimeloyl-[acyl-carrier protein] methyl ester => 3-Hydroxypimeloyl-[acyl-carrier protein] methyl ester + NADP+ | cytosol | - | fabG [SDY_2057] | -
3-Oxo-pimeloyl-[ACP] methyl ester dehydratase | 3-Hydroxypimeloyl-[acyl-carrier protein] methyl ester => Enoylpimeloyl-[acyl-carrier protein] methyl ester + H2O | cytosol | 4.2.1.59 | fabZ [SDY_0196] | -
Enoylpimeloyl-[ACP] methyl ester reductase | Enoylpimeloyl-[acyl-carrier protein] methyl ester + H+ + NADPH => NADP+ + Pimeloyl-[acyl-carrier protein] methyl ester | cytosol | 1.3.1.10 | fabI [SDY_1368] | -
Pimeloyl-[ACP] methyl ester esterase | H2O + Pimeloyl-[acyl-carrier protein] methyl ester => Methanol + Pimeloyl-[acyl-carrier protein] | cytosol | 3.1.1.85 | bioH [SDY_3663] | -
3-methyl-2-oxobutanoate hydroxymethyltransferase | 3-Methyl-2-oxobutanoate + H2O + 5,10-Methylenetetrahydrofolate => 2-Dehydropantoate + 5,6,7,8-Tetrahydrofolate | cytosol | 2.1.2.11 | panB [SDY_0154] | -
2-dehydropantoate 2-reductase | 2-Dehydropantoate + H+ + NADPH => NADP+ + (R)-Pantoate | cytosol | 1.1.1.169 | apbA [SDY_0305] or ilvC [SDY_3974] | -
NAD diphosphatase | H2O + NAD+ => AMP + 2 H+ + NMN | cytosol | 3.6.1.22, 3.6.1.9 | yjaD [SDY_3730] or lig [SDY_2608] | -
Nicotinamide-nucleotide adenylyltransferase | ATP + H+ + NMN => NAD+ + Diphosphate | cytosol | 2.7.7.1, 2.7.7.18 | nadR [SDY_4651] or ybeN [SDY_0561] | -
Nicotinamide-nucleotide amidase | H2O + NMN => Ammonium + Nicotinate D-ribonucleotide | cytosol | 3.5.1.42 | - | -
NMN nucleosidase | H2O + NMN => H+ + Nicotinamide + Alpha-D-Ribose 5-phosphate | cytosol | 3.2.2.14 | - | -
Nicotinamidase | H2O + Nicotinamide => Nicotinate + Ammonium | cytosol | 3.5.1.19 | ydjB [SDY_1505] | -
NAD kinase | ATP + NAD+ => ADP + H+ + NADP+ | cytosol | 2.7.1.23 | yfjB [SDY_2788] | -
NAD nucleosidase | H2O + NAD+ => ADPribose + H+ + Nicotinamide | cytosol | 3.2.2.5, 3.2.2.6, 3.5.1.- | - | -
NADP phosphatase | H2O + NADP+ => NAD+ + Phosphate | cytosol | 3.1.3.-, 3.1.3.1, 3.1.3.2 | - | -
NAD synthase (nh3) | ATP + Deamino-NAD+ + Ammonium => AMP + H+ + NAD+ + Diphosphate | cytosol | 6.3.1.5, 6.3.5.1 | nadE [SDY_1540] | -
Octanoate non-lipoylated apo domain ligase | ATP + H+ + Octanoate (n-C8:0) => AMP + Octanoate (protein bound) + Diphosphate | cytosol | - | lplA [SDY_4647] | -
Pyridoxine kinase | ATP + Pyridoxine => ADP + H+ + Pyridoxine 5'-phosphate | cytosol | 2.7.1.35 | pdxK [SDY_2615] | -
S-Formylglutathione hydralase | S-Formylglutathione + H2O => Formate + Reduced glutathione + H+ | cytosol | 3.1.2.12 | yeiG [SDY_2112] | -
Thiamine kinase | ATP + Thiamin => ADP + H+ + Thiamin monophosphate | cytosol | 2.7.1.89 | ycfN [SDY_2044] | -
Tyrosine lyase | S-Adenosyl-L-methionine + NADPH + L-Tyrosine => P-Cresol + 5'-Deoxyadenosine + Dehydroglycine + H+ + L-Methionine + NADP+ | cytosol | 4.1.99.19 | thiG [SDY_3736] | -
Biotin sulfoxide reductase | D-biotin d-sulfoxide + H+ + NADH => Biotin + H2O + NAD+ | cytosol | - | bisC [SDY_4352] | -
Nmn hydrolysis | H2O + NMN => Phosphate + N Ribosylnicotinamide | extracellular space | 3.1.3.-, 3.1.3.5 | ygcM [SDY_2967] | -
Ribosylnicotinamide kinase | ATP + N Ribosylnicotinamide => ADP + H+ + NMN | cytosol | 2.7.1.22 | nadR [SDY_4651] | -
Biotin sulfoxide reductase | D-biotin d-sulfoxide + H+ + NADPH => Biotin + H2O + NADP+ | cytosol | 1.-.-.- | bisC [SDY_4352] | -

Genes: cof, SDY_2018, thrC, pfs, cobU, yhhU, acpS, pabC, pabA, pabB, cobS, glyA, ybjU, bioA, ubiE, thiC, bioF, ribD, panD, nadB, moeA, mobA, mobB, bioB, btuR, ybaX, yqcD, ychB, ubiC, ygcM, moaA, moaC, hemF, hemN, ribB, bioD, entA, entE, ydgB, folA, folC, menA, menB, ybgC, ygiG, folP, folX, ispA, lytB, ubiG, mutT, ntpA, yacE, apbA, ilvC, yaeM, dxs, epd, gapA, fabI, entD, ubiB, cysI, cysJ, hemH, ytfE, ribF, ycbP, hemL, relA, spoT, gshA, hemA, gltX, gor, ggt, gshB, folE, ribA, gppA, ubiA, thiM, hemC, thiD, pdxK, folK, yfhO, SDY_2725, cyaY, yfhF, menF, entC, entB, SDY_3193, lplA, lipB, lipA, bioC, fldB, gcpE, fldA, ygbB, ygbP, moaD, panB, mog, moaE, moeB, yjaD, lig, yfjB, nadE, pncB, nadR, ybeN, ydjB, cobT, nadC, ispB, fabZ, fabG, fabH, serC, yleB, ubiH, yigC, ubiX, yigR, fabB, panC, pdxH, pdxA, pdxJ, pdxB, bioH, coaA, hemB, dfp, hemG, kdtB, pdxY, SDY_3917, nadA, ribE, ribH, cobC, ynhA, ynhD, ynhE, ynhC, SDY_1911, menD, entF, yeiG, yfbB, cysG, menE, menC, yajK, thiF, thiH, thiS, ycfN, thiL, thiE, thiG, yaeS, hemX, hemD, hemE, thrB, bisC

Subsystem: Cofactor and Prosthetic Group Biosynthesis